glucose degradation (oxidative) in an organism or community that the file does not name
Subsystem of output_pathwaytools_sf301 (PaulineGHG/aucomana), a genome-scale metabolic model of an organism or community that the file does not name. It holds 3 reactions and 2 genes.

reaction | equation | compartment | EC | gene rule | PMID
gluconate-6-phosphate dehydrogenase | 2-dehydro-6-phospho-D-gluconate + NAD(P)H + H+ => D-gluconate 6-phosphate + NAD(P)+ | cytosol | - | SF2091 | -
D-Glucono-1,5-lactone lactonohydrolase | D-glucono-1,5-lactone + H2O => H+ + D-gluconate | cytosol | - | - | -
glucose dehydrogenase | a ubiquinone [cytosol] + D-glucopyranose [extracellular] => an ubiquinol [cytosol] + D-glucono-1,5-lactone [extracellular] | several | - | SF0121 | -